Lactobacillus plantarum strain FlyG8.1.2 (Tjmoutinho/Lactobacillus): Glutathione metabolism
Organism: Lactiplantibacillus plantarum
5 reactions and 5 genes.
The model file names no subsystems; reactions are grouped by the subsystem or pathway that their identifiers have in BiGG, VMH, KEGG or MetaCyc, so a group may be only a fragment of its pathway.

reaction | equation | compartment | EC | gene rule | PMID
L-cysteinylglycine dipeptidase | H2O + Cys-Gly <-> Glycine + L-Cysteine | cytosol | 3.4.11.1, 3.4.11.2, 3.4.11.23 | 1590_._605_._peg_._1514 or 1590_._605_._peg_._33 | -
gamma-L-Glutamyl-L-cysteine:glycine ligase (ADP-forming) | ATP + Glycine + gamma-Glutamylcysteine -> ADP + Phosphate + GSH + H+ | cytosol | 6.3.2.3 | 1590_._605_._peg_._3003 | -
Glutathione:hydrogen-peroxide oxidoreductase | H2O2 + 2 GSH -> 2 H2O + Oxidized glutathione | cytosol | 1.11.1.9 | 1590_._605_._peg_._1539 or 1590_._605_._peg_._1539 | -
Thiosulfate:thiol sulfurtransferase | 2 GSH + H2S2O3 <-> H+ + Sulfite + Oxidized glutathione + H2S | cytosol | 2.8.1.3 | 1590_._605_._peg_._1709 | -
L-Glutamate:L-cysteine gamma-ligase (ADP-forming) | ATP + L-Glutamate + L-Cysteine -> ADP + Phosphate + H+ + gamma-Glutamylcysteine | cytosol | 6.3.2.2 | 1590_._605_._peg_._3003 | -